A KEGG organism pathway
Organism: Rickettsia sp. 2024-CO-Wats (Prokaryotes > Bacteria > Alphaproteobacteria > Rickettsia)
Derived from the reference map by orthology, which does not show that the pathway is active here.
Only part of this genome's gene assignments is listed here.

Reactions:
  4-Phospho-L-aspartate => L-Aspartate 4-semialdehyde. L-Aspartate 4-semialdehyde + Orthophosphate + NADP+ <=> 4-Phospho-L-aspartate + NADPH + H+ (R02291, EC 1.2.1.11). Catalysed by aspartate-semialdehyde dehydrogenase: asd (ACE5D9_00380).
  Dihydrolipoylprotein => Lipoylprotein. Dihydrolipoylprotein + NAD+ <=> Lipoylprotein + NADH + H+ (R03815, EC 1.8.1.4). Catalysed by dihydrolipoyl dehydrogenase: lpdA (ACE5D9_02120), lpdA (ACE5D9_04600).
  Glycine => 5-Aminolevulinate. Succinyl-CoA + Glycine <=> 5-Aminolevulinate + CoA + CO2 (R00830, EC 2.3.1.37). Catalysed by 5-aminolevulinate synthase: hemA (ACE5D9_04935).

The pathway described above: Glycine, serine and threonine metabolism - Rickettsia sp. 2024-CO-Wats
KEGG pathway riz00260
Class: Metabolism > Amino acid metabolism
